Generic genome-scale metabolic model of Homo sapiens (QuantitativeBiology/ai-hackathon-humangem): Carnitine shuttle (mitochondrial)
Organism: Homo sapiens
112 reactions and 7 genes.

reaction | equation | compartment | EC | gene rule | PMID
carnitine O-acetyltransferase (O-butanoylcarnitine) | CoA + O-butanoylcarnitine ⇌ butyryl-CoA + L-carnitine | mitochondria | 2.3.1.7 | CRAT or CPT2 | 12133002, 4475632, 5810070
solute carrier (L-carnitine) | L-carnitine [cytosol] + O-butanoylcarnitine [mitochondria] ⇌ L-carnitine [mitochondria] + O-butanoylcarnitine [cytosol] | several | - | SLC25A20 | 14598172, 18406340, 6361812, 8132483, 1735445, 1988962, 2351134, 2355017, 7892212
solute carrier (L-carnitine) | L-carnitine [mitochondria] + L-octanoylcarnitine [cytosol] ⇌ L-carnitine [cytosol] + L-octanoylcarnitine [mitochondria] | several | - | SLC25A20 | 14598172, 18406340, 6361812, 8132483, 1735445, 1988962, 2351134, 2355017, 7892212
solute carrier (L-carnitine) | L-carnitine [cytosol] + O-propanoylcarnitine [mitochondria] ⇌ L-carnitine [mitochondria] + O-propanoylcarnitine [cytosol] | several | - | SLC25A20 | 14598172, 18406340, 6361812, 8132483, 1735445, 1988962, 2351134, 2355017, 7892212
Octanoyl-CoA:L-carnitine O-octanoyltransferase | CoA + L-octanoylcarnitine ⇌ L-carnitine + octanoyl-CoA | mitochondria | 2.3.1.137 | CROT | 1735445, 1988962, 2355017, 6361812, 7892212
solute carrier (L-carnitine) | L-carnitine [mitochondria] + O-acetylcarnitine [cytosol] → L-carnitine [cytosol] + O-acetylcarnitine [mitochondria] | several | - | SLC25A20 | 14598172, 18406340, 6361812, 8132483, 1735445, 1988962, 2351134, 2355017, 7892212
solute carrier (dodecanoylcarnitine) | dodecanoylcarnitine [mitochondria] + L-carnitine [cytosol] ⇌ dodecanoylcarnitine [cytosol] + L-carnitine [mitochondria] | several | - | SLC25A20 or SLC22A4 | -
Acetyl-CoA:carnitine O-acetyltransferase | CoA + O-acetylcarnitine ⇌ acetyl-CoA + L-carnitine | mitochondria | 2.3.1.7 | CRAT or CPT2 | 14598172, 2351134, 6361812, 8132483
carnitine O-acetyltransferase (O-propanoylcarnitine) | CoA + O-propanoylcarnitine ⇌ L-carnitine + propanoyl-CoA | mitochondria | 2.3.1.7 | CRAT or CPT2 | 12133002, 4475632, 5810070
solute carrier (L-carnitine) | L-carnitine [mitochondria] + malonyl-carnitine [cytosol] → L-carnitine [cytosol] + malonyl-carnitine [mitochondria] | several | - | SLC22A1 or SLC25A20 or SLC22A4 | 14598172, 18406340, 6361812, 8132483, 1735445, 1988962, 2351134, 2355017, 7892212
solute carrier (L-carnitine) | L-carnitine [cytosol] + tridecanoylcarnitine [mitochondria] ⇌ L-carnitine [mitochondria] + tridecanoylcarnitine [cytosol] | several | - | SLC25A20 or SLC22A4 | -
palmitoyl-CoA:L-carnitine O-palmitoyltransferase | CoA + malonyl-carnitine ⇌ L-carnitine + malonyl-CoA | mitochondria | 2.3.1.7 | CRAT or CPT2 | 1735445, 1988962, 2355017, 6361812, 7892212
carnitine O-acetyltransferase (dodecanoylcarnitine) | CoA + dodecanoylcarnitine ⇌ lauroyl-CoA + L-carnitine | mitochondria | 2.3.1.7 | CRAT or CPT2 | -
carnitine O-acetyltransferase (tridecanoylcarnitine) | CoA + tridecanoylcarnitine ⇌ L-carnitine + tridecanoyl-CoA | mitochondria | 2.3.1.7 | CRAT or CPT2 | -
solute carrier (L-carnitine) | L-carnitine [cytosol] + tetradecanoylcarnitine [mitochondria] ⇌ L-carnitine [mitochondria] + tetradecanoylcarnitine [cytosol] | several | - | SLC22A1 or SLC25A20 or SLC22A4 | -
carnitine O-acetyltransferase (tetradecanoylcarnitine) | CoA + tetradecanoylcarnitine ⇌ L-carnitine + myristoyl-CoA | mitochondria | 2.3.1.7 | CRAT or CPT2 | -
solute carrier (L-carnitine) | L-carnitine [cytosol] + tetradecenoylcarnitine(5) [mitochondria] ⇌ L-carnitine [mitochondria] + tetradecenoylcarnitine(5) [cytosol] | several | - | SLC22A1 or SLC25A20 or SLC22A4 | -
carnitine O-acetyltransferase ((9E)-tetradecenoyl-CoA) | (9E)-tetradecenoyl-CoA + L-carnitine ⇌ CoA + tetradecenoylcarnitine(5) | mitochondria | 2.3.1.7 | CRAT or CPT2 | -
solute carrier (L-carnitine) | L-carnitine [cytosol] + tetradecenoylcarnitine(7) [mitochondria] ⇌ L-carnitine [mitochondria] + tetradecenoylcarnitine(7) [cytosol] | several | - | SLC22A1 or SLC25A20 or SLC22A4 | -
carnitine O-acetyltransferase ((7Z)-tetradecenoyl-CoA) | (7Z)-tetradecenoyl-CoA + L-carnitine ⇌ CoA + tetradecenoylcarnitine(7) | mitochondria | 2.3.1.7 | CRAT or CPT2 | -
solute carrier (L-carnitine) | L-carnitine [cytosol] + tetradecenoylcarnitine(9) [mitochondria] ⇌ L-carnitine [mitochondria] + tetradecenoylcarnitine(9) [cytosol] | several | - | SLC22A1 or SLC25A20 or SLC22A4 | -
carnitine O-acetyltransferase (5-tetradecenoyl-CoA) | 5-tetradecenoyl-CoA + L-carnitine ⇌ CoA + tetradecenoylcarnitine(9) | mitochondria | 2.3.1.7 | CRAT or CPT2 | -
solute carrier (L-carnitine) | L-carnitine [cytosol] + pentadecanoylcarnitine [mitochondria] ⇌ L-carnitine [mitochondria] + pentadecanoylcarnitine [cytosol] | several | - | SLC22A1 or SLC25A20 or SLC22A4 | -
carnitine O-acetyltransferase (pentadecanoylcarnitine) | CoA + pentadecanoylcarnitine ⇌ L-carnitine + pentadecanoyl-CoA | mitochondria | 2.3.1.7 | CRAT or CPT2 | -
solute carrier (L-carnitine) | L-carnitine [cytosol] + L-palmitoylcarnitine [mitochondria] ⇌ L-carnitine [mitochondria] + L-palmitoylcarnitine [cytosol] | several | - | SLC22A1 or SLC25A20 or SLC22A4 | 14598172, 18406340, 6361812, 8132483, 1735445, 1988962, 2351134, 2355017, 7892212, 9399886, 10215651, 15107849, 16729965
palmitoyl-CoA:L-carnitine O-palmitoyltransferase | CoA + L-palmitoylcarnitine ⇌ L-carnitine + palmitoyl-CoA | mitochondria | 2.3.1.7 | CRAT or CPT2 | 1735445, 1988962, 2355017, 6361812, 7892212, 7711730
solute carrier (hexadecenoylcarnitine(9)) | hexadecenoylcarnitine(9) [mitochondria] + L-carnitine [cytosol] ⇌ hexadecenoylcarnitine(9) [cytosol] + L-carnitine [mitochondria] | several | - | SLC22A1 or SLC25A20 or SLC22A4 | -
carnitine O-acetyltransferase (7-hexadecenoyl-CoA) | 7-hexadecenoyl-CoA + L-carnitine ⇌ CoA + hexadecenoylcarnitine(9) | mitochondria | 2.3.1.7 | CRAT or CPT2 | -
solute carrier (L-carnitine) | L-carnitine [cytosol] + palmitoleoyl-carnitine [mitochondria] ⇌ L-carnitine [mitochondria] + palmitoleoyl-carnitine [cytosol] | several | - | SLC22A1 or SLC25A20 or SLC22A4 | 14598172, 18406340, 6361812, 8132483, 1735445, 1988962, 2351134, 2355017, 7892212
palmitoyl-CoA:L-carnitine O-palmitoyltransferase | CoA + palmitoleoyl-carnitine ⇌ L-carnitine + palmitoleoyl-CoA | mitochondria | 2.3.1.7 | CRAT or CPT2 | 1735445, 1988962, 2355017, 6361812, 7892212
solute carrier (heptadecanoylcarnitine) | heptadecanoylcarnitine [mitochondria] + L-carnitine [cytosol] ⇌ heptadecanoylcarnitine [cytosol] + L-carnitine [mitochondria] | several | - | SLC25A20 or SLC22A4 | -
carnitine O-acetyltransferase (heptadecanoylcarnitine) | CoA + heptadecanoylcarnitine ⇌ heptadecanoyl-CoA + L-carnitine | mitochondria | 2.3.1.7 | CRAT or CPT2 | -
solute carrier (heptadecenoylcarnitine(7)) | heptadecenoylcarnitine(7) [mitochondria] + L-carnitine [cytosol] ⇌ heptadecenoylcarnitine(7) [cytosol] + L-carnitine [mitochondria] | several | - | SLC22A1 or SLC25A20 or SLC22A4 | -
carnitine O-acetyltransferase ((10Z)-heptadecenoyl-CoA) | (10Z)-heptadecenoyl-CoA + L-carnitine ⇌ CoA + heptadecenoylcarnitine(7) | mitochondria | 2.3.1.7 | CRAT or CPT2 | -
solute carrier (heptadecenoylcarnitine(8)) | heptadecenoylcarnitine(8) [mitochondria] + L-carnitine [cytosol] ⇌ heptadecenoylcarnitine(8) [cytosol] + L-carnitine [mitochondria] | several | - | SLC22A1 or SLC25A20 or SLC22A4 | -
carnitine O-acetyltransferase (9-heptadecenoyl-CoA) | 9-heptadecenoyl-CoA + L-carnitine ⇌ CoA + heptadecenoylcarnitine(8) | mitochondria | 2.3.1.7 | CRAT or CPT2 | -
solute carrier (L-carnitine) | L-carnitine [cytosol] + stearoylcarnitine [mitochondria] ⇌ L-carnitine [mitochondria] + stearoylcarnitine [cytosol] | several | - | SLC25A20 or SLC22A4 | 10215651, 15107849, 16729965
carnitine O-acetyltransferase (stearoylcarnitine) | CoA + stearoylcarnitine ⇌ L-carnitine + stearoyl-CoA | mitochondria | 2.3.1.7 | CRAT or CPT2 | -
solute carrier (L-carnitine) | L-carnitine [cytosol] + octadecenoylcarnitine(5) [mitochondria] ⇌ L-carnitine [mitochondria] + octadecenoylcarnitine(5) [cytosol] | several | - | SLC22A1 or SLC25A20 or SLC22A4 | -
carnitine O-acetyltransferase ((13Z)-octadecenoyl-CoA) | (13Z)-octadecenoyl-CoA + L-carnitine ⇌ CoA + octadecenoylcarnitine(5) | mitochondria | 2.3.1.7 | CRAT or CPT2 | -
solute carrier (L-carnitine) | L-carnitine [cytosol] + (11Z)-octadecenoylcarnitine [mitochondria] ⇌ L-carnitine [mitochondria] + (11Z)-octadecenoylcarnitine [cytosol] | several | - | SLC22A1 or SLC25A20 or SLC22A4 | -
carnitine O-acetyltransferase (octadecenoylcarnitine(7)) | CoA + (11Z)-octadecenoylcarnitine ⇌ cis-vaccenoyl-CoA + L-carnitine | mitochondria | 2.3.1.7 | CRAT or CPT2 | -
solute carrier (L-carnitine) | L-carnitine [cytosol] + L-oleoylcarnitine [mitochondria] ⇌ L-carnitine [mitochondria] + L-oleoylcarnitine [cytosol] | several | - | SLC22A1 or SLC25A20 or SLC22A4 | 14598172, 18406340, 6361812, 8132483, 1735445, 1988962, 2351134, 2355017, 7892212
carnitine O-acetyltransferase (L-oleoylcarnitine) | CoA + L-oleoylcarnitine ⇌ L-carnitine + oleoyl-CoA | mitochondria | 2.3.1.7 | CRAT or CPT2 | 1735445, 1988962, 2355017, 6361812, 7892212
solute carrier ((9E)-octadecenoylcarnitine) | (9E)-octadecenoylcarnitine [cytosol] + L-carnitine [mitochondria] ⇌ (9E)-octadecenoylcarnitine [mitochondria] + L-carnitine [cytosol] | several | - | SLC22A1 or SLC25A20 or SLC22A4 | -
carnitine O-acetyltransferase ((9E)-octadecenoyl-CoA) | (9E)-octadecenoyl-CoA + L-carnitine ⇌ (9E)-octadecenoylcarnitine + CoA | mitochondria | 2.3.1.7 | CRAT or CPT2 | -
solute carrier (L-carnitine) | L-carnitine [cytosol] + (7Z)-octadecenoylcarnitine [mitochondria] ⇌ L-carnitine [mitochondria] + (7Z)-octadecenoylcarnitine [cytosol] | several | - | SLC22A1 or SLC25A20 or SLC22A4 | -
carnitine O-acetyltransferase ((7Z)-octadecenoyl-CoA) | (7Z)-octadecenoyl-CoA + L-carnitine ⇌ CoA + (7Z)-octadecenoylcarnitine | mitochondria | 2.3.1.7 | CRAT or CPT2 | -
solute carrier ((6Z,9Z)-octadecadienoylcarnitine) | (6Z,9Z)-octadecadienoylcarnitine [cytosol] + L-carnitine [mitochondria] ⇌ (6Z,9Z)-octadecadienoylcarnitine [mitochondria] + L-carnitine [cytosol] | several | - | SLC22A1 or SLC25A20 or SLC22A4 | -
carnitine O-acetyltransferase ((6Z,9Z)-octadecadienoyl-CoA) | (6Z,9Z)-octadecadienoyl-CoA + L-carnitine ⇌ (6Z,9Z)-octadecadienoylcarnitine + CoA | mitochondria | 2.3.1.7 | CRAT or CPT2 | -
solute carrier (L-carnitine) | L-carnitine [cytosol] + nonadecanoylcarnitine [mitochondria] ⇌ L-carnitine [mitochondria] + nonadecanoylcarnitine [cytosol] | several | - | SLC25A20 or SLC22A4 | -
carnitine O-acetyltransferase (nonadecanoylcarnitine) | CoA + nonadecanoylcarnitine ⇌ L-carnitine + nonadecanoyl-CoA | mitochondria | 2.3.1.7 | CRAT or CPT2 | -
solute carrier (eicosanoylcarnitine) | eicosanoylcarnitine [mitochondria] + L-carnitine [cytosol] ⇌ eicosanoylcarnitine [cytosol] + L-carnitine [mitochondria] | several | - | SLC22A1 or SLC25A20 or SLC22A4 | -
carnitine O-acetyltransferase (eicosanoylcarnitine) | CoA + eicosanoylcarnitine ⇌ eicosanoyl-CoA + L-carnitine | mitochondria | 2.3.1.7 | CRAT or CPT2 | -
solute carrier (eicosenoylcarnitine(7)) | eicosenoylcarnitine(7) [mitochondria] + L-carnitine [cytosol] ⇌ eicosenoylcarnitine(7) [cytosol] + L-carnitine [mitochondria] | several | - | SLC22A1 or SLC25A20 or SLC22A4 | -
carnitine O-acetyltransferase ((13Z)-eicosenoyl-CoA) | (13Z)-eicosenoyl-CoA + L-carnitine ⇌ CoA + eicosenoylcarnitine(7) | mitochondria | 2.3.1.7 | CRAT or CPT2 | -
solute carrier (eicosenoylcarnitine(9)) | eicosenoylcarnitine(9) [mitochondria] + L-carnitine [cytosol] ⇌ eicosenoylcarnitine(9) [cytosol] + L-carnitine [mitochondria] | several | - | SLC22A1 or SLC25A20 or SLC22A4 | -
carnitine O-acetyltransferase ((11Z)-eicosenoyl-CoA) | (11Z)-eicosenoyl-CoA + L-carnitine ⇌ CoA + eicosenoylcarnitine(9) | mitochondria | 2.3.1.7 | CRAT or CPT2 | -
solute carrier (eicosenoylcarnitine(11)) | eicosenoylcarnitine(11) [mitochondria] + L-carnitine [cytosol] ⇌ eicosenoylcarnitine(11) [cytosol] + L-carnitine [mitochondria] | several | - | SLC22A1 or SLC25A20 or SLC22A4 | -
carnitine O-acetyltransferase (9-eicosenoyl-CoA) | 9-eicosenoyl-CoA + L-carnitine ⇌ CoA + eicosenoylcarnitine(11) | mitochondria | 2.3.1.7 | CRAT or CPT2 | -
solute carrier ((8Z,11Z)-eicosadienoylcarnitine) | (8Z,11Z)-eicosadienoylcarnitine [cytosol] + L-carnitine [mitochondria] ⇌ (8Z,11Z)-eicosadienoylcarnitine [mitochondria] + L-carnitine [cytosol] | several | - | SLC22A1 or SLC25A20 or SLC22A4 | -
carnitine O-acetyltransferase ((8Z,11Z)-eicosadienoyl-CoA) | (8Z,11Z)-eicosadienoyl-CoA + L-carnitine ⇌ (8Z,11Z)-eicosadienoylcarnitine + CoA | mitochondria | 2.3.1.7 | CRAT or CPT2 | -
solute carrier ((5Z,8Z,11Z)-eicosatrienoylcarnitine) | (5Z,8Z,11Z)-eicosatrienoylcarnitine [cytosol] + L-carnitine [mitochondria] ⇌ (5Z,8Z,11Z)-eicosatrienoylcarnitine [mitochondria] + L-carnitine [cytosol] | several | - | SLC22A1 or SLC25A20 or SLC22A4 | -
carnitine O-acetyltransferase ((5Z,8Z,11Z)-eicosatrienoyl-CoA) | (5Z,8Z,11Z)-eicosatrienoyl-CoA + L-carnitine ⇌ (5Z,8Z,11Z)-eicosatrienoylcarnitine + CoA | mitochondria | 2.3.1.7 | CRAT or CPT2 | -
solute carrier (heneicosanoylcarnitine) | heneicosanoylcarnitine [mitochondria] + L-carnitine [cytosol] ⇌ heneicosanoylcarnitine [cytosol] + L-carnitine [mitochondria] | several | - | SLC22A1 or SLC25A20 or SLC22A4 | -
carnitine O-acetyltransferase (heneicosanoylcarnitine) | CoA + heneicosanoylcarnitine ⇌ heneicosanoyl-CoA + L-carnitine | mitochondria | 2.3.1.7 | CRAT or CPT2 | -
solute carrier (docosanoylcarnitine) | docosanoylcarnitine [mitochondria] + L-carnitine [cytosol] ⇌ docosanoylcarnitine [cytosol] + L-carnitine [mitochondria] | several | - | SLC22A1 or SLC25A20 or SLC22A4 | -
carnitine O-acetyltransferase (docosanoylcarnitine) | CoA + docosanoylcarnitine ⇌ docosanoyl-CoA + L-carnitine | mitochondria | 2.3.1.7 | CRAT or CPT2 | -
solute carrier (docosenoylcarnitine) | docosenoylcarnitine [mitochondria] + L-carnitine [cytosol] ⇌ docosenoylcarnitine [cytosol] + L-carnitine [mitochondria] | several | - | SLC22A1 or SLC25A20 or SLC22A4 | -
carnitine O-acetyltransferase ((13Z)-docosenoyl-CoA) | (13Z)-docosenoyl-CoA + L-carnitine ⇌ CoA + docosenoylcarnitine | mitochondria | 2.3.1.7 | CRAT or CPT2 | -
solute carrier (docosenoylcarnitine(11)) | docosenoylcarnitine(11) [mitochondria] + L-carnitine [cytosol] ⇌ docosenoylcarnitine(11) [cytosol] + L-carnitine [mitochondria] | several | - | SLC22A1 or SLC25A20 or SLC22A4 | -
carnitine O-acetyltransferase ((11Z)-docosenoyl-CoA) | (11Z)-docosenoyl-CoA + L-carnitine ⇌ CoA + docosenoylcarnitine(11) | mitochondria | 2.3.1.7 | CRAT or CPT2 | -
solute carrier (L-carnitine) | L-carnitine [cytosol] + octadecatrienoylcarnitine [mitochondria] ⇌ L-carnitine [mitochondria] + octadecatrienoylcarnitine [cytosol] | several | - | SLC22A1 or SLC25A20 or SLC22A4 | -
carnitine O-acetyltransferase (octadecatrienoylcarnitine) | CoA + octadecatrienoylcarnitine ⇌ L-carnitine + linolenoyl-CoA | mitochondria | 2.3.1.7 | CRAT or CPT2 | -
solute carrier ((6Z,9Z,12Z,15Z)-octadecatetraenoylcarnitine) | (6Z,9Z,12Z,15Z)-octadecatetraenoylcarnitine [cytosol] + L-carnitine [mitochondria] ⇌ (6Z,9Z,12Z,15Z)-octadecatetraenoylcarnitine [mitochondria] + L-carnitine [cytosol] | several | - | SLC22A9 or SLC22A1 or SLC25A20 or SLC22A4 | -
carnitine O-acetyltransferase ((6Z,9Z,12Z,15Z)-octadecatetraenoyl-CoA) | (6Z,9Z,12Z,15Z)-octadecatetraenoyl-CoA + L-carnitine ⇌ (6Z,9Z,12Z,15Z)-octadecatetraenoylcarnitine + CoA | mitochondria | 2.3.1.7 | CRAT or CPT2 | -
solute carrier ((8Z,11Z,14Z,17Z)-eicosatetraenoylcarnitine) | (8Z,11Z,14Z,17Z)-eicosatetraenoylcarnitine [cytosol] + L-carnitine [mitochondria] ⇌ (8Z,11Z,14Z,17Z)-eicosatetraenoylcarnitine [mitochondria] + L-carnitine [cytosol] | several | - | SLC22A1 or SLC25A20 or SLC22A4 | -
carnitine O-acetyltransferase ((8Z,11Z,14Z,17Z)-eicosatetraenoyl-CoA) | (8Z,11Z,14Z,17Z)-eicosatetraenoyl-CoA + L-carnitine ⇌ (8Z,11Z,14Z,17Z)-eicosatetraenoylcarnitine + CoA | mitochondria | 2.3.1.7 | CRAT or CPT2 | -
solute carrier ((5Z,8Z,11Z,14Z,17Z)-eicosapentaenoylcarnitine) | (5Z,8Z,11Z,14Z,17Z)-eicosapentaenoylcarnitine [cytosol] + L-carnitine [mitochondria] ⇌ (5Z,8Z,11Z,14Z,17Z)-eicosapentaenoylcarnitine [mitochondria] + L-carnitine [cytosol] | several | - | SLC22A1 or SLC25A20 or SLC22A4 | -
carnitine O-acetyltransferase ((5Z,8Z,11Z,14Z,17Z)-eicosapentaenoyl-CoA) | (5Z,8Z,11Z,14Z,17Z)-eicosapentaenoyl-CoA + L-carnitine ⇌ (5Z,8Z,11Z,14Z,17Z)-eicosapentaenoylcarnitine + CoA | mitochondria | 2.3.1.7 | CRAT or CPT2 | -
solute carrier ((7Z,10Z,13Z,16Z,19Z)-docosapentaenoylcarnitine) | (7Z,10Z,13Z,16Z,19Z)-docosapentaenoylcarnitine [cytosol] + L-carnitine [mitochondria] ⇌ (7Z,10Z,13Z,16Z,19Z)-docosapentaenoylcarnitine [mitochondria] + L-carnitine [cytosol] | several | - | SLC22A1 or SLC25A20 or SLC22A4 | -
carnitine O-acetyltransferase ((7Z,10Z,13Z,16Z,19Z)-docosapentaenoyl-CoA) | (7Z,10Z,13Z,16Z,19Z)-docosapentaenoyl-CoA + L-carnitine ⇌ (7Z,10Z,13Z,16Z,19Z)-docosapentaenoylcarnitine + CoA | mitochondria | 2.3.1.7 | CRAT or CPT2 | -
solute carrier (docosahexaenoylcarnitine) | docosahexaenoylcarnitine [mitochondria] + L-carnitine [cytosol] ⇌ docosahexaenoylcarnitine [cytosol] + L-carnitine [mitochondria] | several | - | SLC22A1 or SLC25A20 or SLC22A4 | -
carnitine O-acetyltransferase ((4Z,7Z,10Z,13Z,16Z,19Z)-docosahexaenoyl-CoA) | (4Z,7Z,10Z,13Z,16Z,19Z)-docosahexaenoyl-CoA + L-carnitine ⇌ CoA + docosahexaenoylcarnitine | mitochondria | 2.3.1.7 | CRAT or CPT2 | -
solute carrier ((11Z,14Z,17Z)-eicosatrienoylcarnitine) | (11Z,14Z,17Z)-eicosatrienoylcarnitine [cytosol] + L-carnitine [mitochondria] ⇌ (11Z,14Z,17Z)-eicosatrienoylcarnitine [mitochondria] + L-carnitine [cytosol] | several | - | SLC25A20 or SLC22A4 | 10215651, 15107849, 16729965
carnitine O-acetyltransferase ((11Z,14Z,17Z)-eicosatrienoyl-CoA) | (11Z,14Z,17Z)-eicosatrienoyl-CoA + L-carnitine ⇌ (11Z,14Z,17Z)-eicosatrienoylcarnitine + CoA | mitochondria | 2.3.1.7 | CRAT or CPT2 | -
solute carrier (13,16,19-docosatrienoylcarnitine) | 13,16,19-docosatrienoylcarnitine [cytosol] + L-carnitine [mitochondria] ⇌ 13,16,19-docosatrienoylcarnitine [mitochondria] + L-carnitine [cytosol] | several | - | SLC22A1 or SLC25A20 or SLC22A4 | -
carnitine O-acetyltransferase (13,16,19-docosatrienoyl-CoA) | 13,16,19-docosatrienoyl-CoA + L-carnitine ⇌ 13,16,19-docosatrienoylcarnitine + CoA | mitochondria | 2.3.1.7 | CRAT or CPT2 | -
solute carrier (10,13,16,19-docosatetraenoylcarnitine) | 10,13,16,19-docosatetraenoylcarnitine [cytosol] + L-carnitine [mitochondria] ⇌ 10,13,16,19-docosatetraenoylcarnitine [mitochondria] + L-carnitine [cytosol] | several | - | SLC22A1 or SLC25A20 or SLC22A4 | -
carnitine O-acetyltransferase (10,13,16,19-docosatetraenoyl-CoA) | 10,13,16,19-docosatetraenoyl-CoA + L-carnitine ⇌ 10,13,16,19-docosatetraenoylcarnitine + CoA | mitochondria | 2.3.1.7 | CRAT or CPT2 | -
solute carrier (L-carnitine) | L-carnitine [cytosol] + linoleic-carnitine [mitochondria] ⇌ L-carnitine [mitochondria] + linoleic-carnitine [cytosol] | several | - | SLC22A9 or SLC22A1 or SLC25A20 or SLC22A4 | -
solute carrier (gamma-linolenoylcarnitine) | gamma-linolenoylcarnitine [mitochondria] + L-carnitine [cytosol] ⇌ gamma-linolenoylcarnitine [cytosol] + L-carnitine [mitochondria] | several | - | SLC25A20 or SLC22A4 | -
carnitine O-acetyltransferase (gamma-linolenoylcarnitine) | CoA + gamma-linolenoylcarnitine ⇌ gamma-linolenoyl-CoA + L-carnitine | mitochondria | 2.3.1.7 | CRAT or CPT2 | -
solute carrier (eicosatrienoylcarnitine) | eicosatrienoylcarnitine [mitochondria] + L-carnitine [cytosol] ⇌ eicosatrienoylcarnitine [cytosol] + L-carnitine [mitochondria] | several | - | SLC22A1 or SLC25A20 or SLC22A4 | -
carnitine O-acetyltransferase (eicosatrienoylcarnitine) | CoA + eicosatrienoylcarnitine ⇌ dihomo-gamma-linolenoyl-CoA + L-carnitine | mitochondria | 2.3.1.7 | CRAT or CPT2 | -
solute carrier (arachidonyl-carnitine) | arachidonyl-carnitine [mitochondria] + L-carnitine [cytosol] ⇌ arachidonyl-carnitine [cytosol] + L-carnitine [mitochondria] | several | - | SLC22A1 or SLC25A20 or SLC22A4 | -
palmitoyl-CoA:L-carnitine O-palmitoyltransferase | arachidonyl-carnitine + CoA ⇌ arachidonoyl-CoA + L-carnitine | mitochondria | 2.3.1.7 | CRAT or CPT2 | -
solute carrier (L-carnitine) | L-carnitine [cytosol] + docosatetraenoylcarnitine [mitochondria] ⇌ L-carnitine [mitochondria] + docosatetraenoylcarnitine [cytosol] | several | - | SLC25A20 or SLC22A4 | -
carnitine O-acetyltransferase ((7Z,10Z,13Z,16Z)-docosatetraenoyl-CoA) | (7Z,10Z,13Z,16Z)-docosatetraenoyl-CoA + L-carnitine ⇌ CoA + docosatetraenoylcarnitine | mitochondria | 2.3.1.7 | CRAT or CPT2 | -
solute carrier ((4Z,7Z,10Z,13Z,16Z)-docosapentaenoylcarnitine) | (4Z,7Z,10Z,13Z,16Z)-docosapentaenoylcarnitine [cytosol] + L-carnitine [mitochondria] ⇌ (4Z,7Z,10Z,13Z,16Z)-docosapentaenoylcarnitine [mitochondria] + L-carnitine [cytosol] | several | - | SLC22A1 or SLC25A20 or SLC22A4 | -
carnitine O-acetyltransferase ((4Z,7Z,10Z,13Z,16Z)-docosapentaenoyl-CoA) | (4Z,7Z,10Z,13Z,16Z)-docosapentaenoyl-CoA + L-carnitine ⇌ (4Z,7Z,10Z,13Z,16Z)-docosapentaenoylcarnitine + CoA | mitochondria | 2.3.1.7 | CRAT or CPT2 | -
solute carrier (eicosadienoylcarnitine) | eicosadienoylcarnitine [mitochondria] + L-carnitine [cytosol] ⇌ eicosadienoylcarnitine [cytosol] + L-carnitine [mitochondria] | several | - | SLC22A1 or SLC25A20 or SLC22A4 | -
carnitine O-acetyltransferase ((11Z,14Z)-eicosadienoyl-CoA) | (11Z,14Z)-eicosadienoyl-CoA + L-carnitine ⇌ CoA + eicosadienoylcarnitine | mitochondria | 2.3.1.7 | CRAT or CPT2 | -
solute carrier ((13Z,16Z)-docosadienoylcarnitine) | (13Z,16Z)-docosadienoylcarnitine [cytosol] + L-carnitine [mitochondria] ⇌ (13Z,16Z)-docosadienoylcarnitine [mitochondria] + L-carnitine [cytosol] | several | - | SLC22A9 or SLC22A1 or SLC25A20 or SLC22A4 | -
carnitine O-acetyltransferase ((13Z,16Z)-docosadienoyl-CoA) | (13Z,16Z)-docosadienoyl-CoA + L-carnitine ⇌ (13Z,16Z)-docosadienoylcarnitine + CoA + H+ | mitochondria | 2.3.1.7 | CRAT or CPT2 | -
solute carrier (10,13,16-docosatrienoylcarnitine) | 10,13,16-docosatrienoylcarnitine [cytosol] + L-carnitine [mitochondria] ⇌ 10,13,16-docosatrienoylcarnitine [mitochondria] + L-carnitine [cytosol] | several | - | SLC22A9 or SLC22A1 or SLC25A20 or SLC22A4 | -
carnitine O-acetyltransferase (10,13,16-docosatrienoyl-CoA) | 10,13,16-docosatrienoyl-CoA + L-carnitine ⇌ 10,13,16-docosatrienoylcarnitine + CoA | mitochondria | 2.3.1.7 | CRAT or CPT2 | -
4,8-dimethylnonanoylcarnitine to 4,8-dimethylnonanoylcarnitine conversion | 4,8-dimethylnonanoylcarnitine [cytosol] + L-carnitine [mitochondria] ⇌ 4,8-dimethylnonanoylcarnitine [mitochondria] + L-carnitine [cytosol] | several | - | - | -
4(R),8-dimethyl-nonanoyl-CoA to 4,8-dimethylnonanoylcarnitine conversion | 4(R),8-dimethyl-nonanoyl-CoA + L-carnitine ⇌ 4,8-dimethylnonanoylcarnitine + CoA | mitochondria | - | - | -
2,6-dimethylheptanoyl-carnitine to 2,6-dimethylheptanoyl-carnitine conversion | 2,6-dimethylheptanoyl-carnitine [cytosol] + L-carnitine [mitochondria] ⇌ 2,6-dimethylheptanoyl-carnitine [mitochondria] + L-carnitine [cytosol] | several | - | - | -
2(S),6-dimethyl-heptanoyl-CoA to 2,6-dimethylheptanoyl-carnitine conversion | 2(S),6-dimethyl-heptanoyl-CoA + L-carnitine ⇌ 2,6-dimethylheptanoyl-carnitine + CoA | mitochondria | - | - | -
carnitine O-acetyltransferase (linoleic-carnitine) | CoA + linoleic-carnitine → L-carnitine + linoleoyl-CoA | mitochondria | 2.3.1.7 | CRAT or CPT2 | -

Genes: SLC25A20, CRAT, CPT2, CROT, SLC22A1, SLC22A4, SLC22A9